# Cardiolipin Biosynthesis CL(10:0/14:1(11Z)/16:0/20:1(11Z)) (PW004325)

Organism: Saccharomyces cerevisiae S288C
Source: YMDB

## Reactions of these enzymes among the pathway's metabolites
1. PA(10:0/14:1(11Z)) + Hydrogen Ion + Cytidine triphosphate => Pyrophosphate + CDP-DG(10:0/14:1(11Z)); enzyme: Phosphatidate cytidylyltransferase (CDS1), Phosphatidate cytidylyltransferase, mitochondrial (TAM41)
2. CDP-DG(10:0/14:1(11Z)) + Glycerol 3-phosphate => PGP(16:0/16:0) + Hydrogen Ion + Cytidine monophosphate; enzyme: CDP-diacylglycerol--glycerol-3-phosphate 3-phosphatidyltransferase (PGS1)
3. PGP(16:0/16:0) + water => phosphate + PG(16:0/16:0); enzyme: Phosphatidylglycerophosphatase GEP4, mitochondrial (GEP4)
4. PG(16:0/16:0) + CDP-DG(16:0/20:1(11Z)) => Cytidine monophosphate + Hydrogen Ion + CL(10:0/14:1(11Z)/16:0/20:1(11Z)); enzyme: Cardiolipin synthase (CRD1)
5. CL(10:0/14:1(11Z)/16:0/20:1(11Z)) => 1-MLCL(0:0/16:0/16:0/16:0); enzyme: Cld1p (N1P9W4)
6. 2-MLCL(16:0/16:0/16:0/0:0) => CL(10:0/14:1(11Z)/16:0/20:1(11Z)); enzyme: Taz1p (N1NWI7)

## Proteins
Probable 1-acyl-sn-glycerol-3-phosphate acyltransferase (SLC1, YDL052C, P33333); Glycerol-3-phosphate O-acyltransferase 1 (GPT1, YBL011W, P32784); Glycerol-3-phosphate O-acyltransferase 2 (GPT2, YKR067W, P36148); Lysophospholipid acyltransferase (ALE1, YOR175C, Q08548); CDP-diacylglycerol--glycerol-3-phosphate 3-phosphatidyltransferase (PGS1, YCL004W, P25578); Phosphatidate cytidylyltransferase (CDS1, YBR029C, P38221); Cardiolipin synthase (CRD1, YDL142C, Q07560); Lipase 5 (TGL5, YOR081C, Q12043); Lipase 4 (TGL4, YKR089C, P36165); Phosphatidylglycerophosphatase GEP4, mitochondrial (GEP4, YHR100C, P38812); Taz1p (N1NWI7); Cld1p (N1P9W4); Mitochondrial distribution and morphology protein 35 (MDM35, YKL053C-A, O60200); Mitochondrial distribution and morphology protein 10 (MDM10, YAL010C, P18409); Maintenance of mitochondrial morphology protein 1 (MMM1, YLL006W, P41800); Mitochondrial distribution and morphology protein 34 (MDM34, YGL219C, P53083); Phosphatidate cytidylyltransferase, mitochondrial (TAM41, YGR046W, P53230); Protein UPS1, mitochondrial (UPS1, YLR193C, Q05776); Lysophosphatidic acid:oleoyl-CoA acyltransferase 1 (LOA1, YPR139C, Q06508); Mitochondrial distribution and morphology protein 12 (MDM12, YOL009C, Q92328)

## Metabolites
Coenzyme A; Glycerol 3-phosphate; Pyrophosphate; LPA(16:0/0:0); Cytidine triphosphate; Palmityl-CoA; Dihydroxyacetone phosphate; Cytidine monophosphate; NADPH; NADP; hexadec-2-enoyl-CoA; palmitoyl-CoA; hydron; water; phosphate; PA(16:0/16:1(9Z)); CL(10:0/14:1(11Z)/16:0/20:1(11Z)); 1-MLCL(0:0/16:0/16:0/16:0); 2-MLCL(16:0/16:0/16:0/0:0); CDP-DG(10:0/14:1(11Z)); CDP-DG(16:0/20:1(11Z)); PA(10:0/14:1(11Z)); PGP(16:0/16:0); PG(16:0/16:0); Glycerone phosphate